E. coli iJR904 (bioasp/meneco-pp): Exchange and demand reactions
Organism: an organism or community that the file does not name
97 reactions.

Boundary reactions, cytosol, leaves the system: Aminoacetaldehyde; 4-hydroxy-5-methyl-3(2H)-furanone; Oxamate.
Boundary reactions, extraorganism, both ways: (R)-Propane-1,2-diol; 1,4-alpha-D-glucan; 2',3'-Cyclic AMP; 2',3'-Cyclic CMP; 2',3'-Cyclic GMP; 2',3'-Cyclic UMP; 2,3-diaminopropionate; 3,4-Dihydroxyphenylacetaldehyde; 3 AMP C10H12N5O7P; 3 CMP C9H12N3O8P; Guanosine 3 phosphate C10H12N5O8P; 3-hydroxycinnamic acid; 3-(3-hydroxy-phenyl)propionate; 3 UMP C9H11N2O9P; 5-Dehydro-D-gluconate; L-alanine-D-glutamate-meso-2,6-diaminoheptanedioate-D-alanine; N-Acetyl-D-glucosamine 1-phosphate; N-Acetylmuramate; 4-Amino-4-deoxy-L-arabinose modified core oligosaccharide lipid A; O-Acetyl-L-serine; Silver; Agmatine; ala-B; all-D; N-Acetyl-D-glucosamine(anhydrous)N-Acetylmuramic acid; Aerobactin minus Fe3; arbtn-fe3; ascb-L; Core oligosaccharide lipid A; Coprogen; cpgn-un; Cu+; Hydrogen cyanide; cys-D; DAMP C10H12N5O6P; Decanoate (n-C10:0); DCMP C9H12N3O7P; DGMP C10H12N5O7P; DIMP C10H12N4O7P; DUMP C9H11N2O8P; (enterobacterial common antigen)x4 core oligosaccharide lipid A; Phosphoethanolamine KDO(2)-lipid (A); Enterochelin; D-Fructose 6-phosphate; Fe(III)dicitrate; Ferric 2,3-dihydroxybenzoylserine; Fe-enterobactin; Generic ferrioxamine-Fe-III; feoxam-un; Fructoselysine; Sn-Glycero-3-phosphocholine; Sn-Glycero-3-phosphoethanolamine; Glycerophosphoglycerol; Sn-Glycero-3-phospho-1-inositol; Glycerophosphoserine; Alpha-D-Galactose 1-phosphate; gal-bD; galctn-L; D-Glucosamine 6-phosphate; glc-D; D-Glucuronate 1-phosphate; D-Glyceraldehyde; Glycerol 2-phosphate; (R)-Glycerate; GMP C10H12N5O8P; Hepta-acylated core oligosaccharide lipid A (E. coli); Hepta-acylated KDO(2)-lipid (A); Hexadecenoate (n-C16:1); IMP C10H11N4O8P; Cold adapted KDO(2)-lipid (A); Maltopentaose; 2(alpha-D-Mannosyl)-D-glycerate; Myo-Inositol hexakisphosphate; S-Methyl-L-methionine; (O16 antigen)x4 core oligosaccharide lipid A; Octanoate (n-C8:0); Phenylacetaldehyde; L-Prolinylglycine; Psicoselysine; pser-L; Alpha-D-Ribose 5-phosphate; Sulfur dioxide; tartr-L; Thiocyanate; L-Threonine O-3-phosphate; Tungstate; Phosphotyrosine; UDP-N-acetyl-D-galactosamine; UDPglucose; UDPgalactose; UDP-D-glucuronate; UMP C9H11N2O9P; Xanthosine 5'-phosphate; xylu-L.